Pathway: Tryptophan metabolism - Marinobacter sp. CA1
KEGG pathway maca00380
Organism: Marinobacter sp. CA1 (Prokaryotes > Bacteria > other Gammaproteobacteria > Marinobacter)
Derived from the reference map by orthology, which does not show that the pathway is active here.
Only part of this genome's gene assignments is listed here.
Class: Metabolism > Amino acid metabolism

Reactions:
  3-Hydroxyanthranilate => Cinnavalininate. 2 3-Hydroxyanthranilate + 4 Oxygen <=> Cinnavalininate + 2 Superoxide + 2 Hydrogen peroxide + 2 H+ (R02670, EC 1.11.1.21). Catalysed by catalase-peroxidase: katG (J2887_12720).
  2-Oxoadipate => Glutaryl-CoA. 2-Oxoadipate + CoA + NAD+ <=> Glutaryl-CoA + CO2 + NADH + H+ (R01933, EC 1.2.1.-). Catalysed by 2-oxoglutarate dehydrogenase E2 component (dihydrolipoamide succinyltransferase): odhB (J2887_11965).
  Crotonoyl-CoA => (S)-3-Hydroxybutanoyl-CoA. (S)-3-Hydroxybutanoyl-CoA <=> Crotonoyl-CoA + H2O (R03026, EC 4.2.1.17). Catalysed by 3-hydroxyacyl-CoA dehydrogenase / enoyl-CoA hydratase / 3-hydroxybutyryl-CoA epimerase: J2887_13385; 3-hydroxyacyl-CoA dehydrogenase / enoyl-CoA hydratase / 3-hydroxybutyryl-CoA epimerase / enoyl-CoA isomerase: fadB (J2887_12015).
  (S)-3-Hydroxybutanoyl-CoA => Acetoacetyl-CoA. (S)-3-Hydroxybutanoyl-CoA + NAD+ <=> Acetoacetyl-CoA + NADH + H+ (R01975, EC 1.1.1.35). Catalysed by 3-hydroxyacyl-CoA dehydrogenase / enoyl-CoA hydratase / 3-hydroxybutyryl-CoA epimerase: J2887_13385; 3-hydroxyacyl-CoA dehydrogenase / enoyl-CoA hydratase / 3-hydroxybutyryl-CoA epimerase / enoyl-CoA isomerase: fadB.
